Glycine and Serine Metabolism in Escherichia coli str. K-12 substr. MG1655
Subsystem of b2276_del (aarthi31/MetQuest-OLD), a genome-scale metabolic model of Escherichia coli str. K-12 substr. MG1655. It holds 14 reactions and 15 genes.
The model file names no subsystems; reactions are grouped by the subsystem or pathway that their identifiers have in BiGG, VMH, KEGG or MetaCyc, so a group may be only a fragment of its pathway.

reaction | equation | compartment | EC | gene rule | PMID
DSERDHr: D serine dehydrogenase | NADP+ + D Serine ⇌ 2 Aminomalonate semialdehyde + H + Nicotinamide adenine dinucleotide phosphate reduced | cytosol | - | ydfG [b1539] | -
LSERDHr: L serine dehydrogenase | NADP+ + L Serine ⇌ 2 Aminomalonate semialdehyde + H + Nicotinamide adenine dinucleotide phosphate reduced | cytosol | 1.1.1.276 | ydfG [b1539] | -
GLYCK2: glycerate kinase | ATP + R Glycerate → D Glycerate 2 phosphate + ADP + H | cytosol | 2.7.1.165, 2.7.1.31 | garK [b3124] | -
MTRPOX: N methyltryptophan oxidase | N Methyltryptophan + H2O + O2 → Formaldehyde + Hydrogen peroxide + L Tryptophan | cytosol | 1.5.3.2 | solA [b1059] | -
PGCD: phosphoglycerate dehydrogenase | 3 Phospho D glycerate + NAD+ → 3 Phosphohydroxypyruvate + H + Nicotinamide adenine dinucleotide reduced | cytosol | 1.1.1.95 | serA [b2913] | -
PSERT: phosphoserine transaminase | 3 Phosphohydroxypyruvate + L Glutamate → 2 Oxoglutarate + O Phospho L serine | cytosol | 2.6.1.52 | serC [b0907] | -
PSP_L: phosphoserine phosphatase L serine | H2O + O Phospho L serine → Phosphate + L Serine | cytosol | 3.1.3.3 | serB [b4388] | -
GHMT2r: glycine hydroxymethyltransferase reversible | L Serine + 5 6 7 8 Tetrahydrofolate ⇌ Glycine + H2O + 5 10 Methylenetetrahydrofolate | cytosol | 2.1.2.1 | glyA [b2551] | -
GLYAT: glycine C acetyltransferase | Acetyl CoA + Glycine ⇌ L 2 Amino 3 oxobutanoate + CoA | cytosol | 2.3.1.29, 2.3.1.37 | kbl [b3617] | -
SERD_L: L serine deaminase | L Serine → Ammonium + Pyruvate | cytosol | 4.3.1.15, 4.3.1.17, 4.3.1.19 | tdcG [b4471] or sdaA [b1814] or sdaB [b2797] or tnaA [b3708] | -
PSP_Lpp: phospho L serine phosphatase periplasmic | H2O + O Phospho L serine → Phosphate + L Serine | periplasm | 3.1.3.3 | aphA [b4055] | -
SARCOX: sarcosine oxidase | H2O + O2 + Sarcosine → Formaldehyde + Glycine + Hydrogen peroxide | cytosol | 1.5.3.1 | solA [b1059] | -
SERD_D: D serine deaminase | D Serine → Ammonium + Pyruvate | cytosol | 4.3.1.18 | dsdA [b2366] | -
THRD: L threonine dehydrogenase | NAD+ + L Threonine → L 2 Amino 3 oxobutanoate + H + Nicotinamide adenine dinucleotide reduced | cytosol | 1.1.1.103 | tdh [b3616] | -

Genes: ydfG, glyA, kbl, garK, solA, serA, serC, serB, aphA, dsdA, tdcG, sdaA, sdaB, tnaA, tdh